One subsystem of filtered-Reactions.tbl (DriesClose/Validation-PaRMMoSaHN), a genome-scale metabolic model of an organism or community that the file does not name: 5 reactions and 3 genes.

- L-Serine → Pyruvate + NH3 in the cytosol. L-serine ammonia-lyase (EC 4.3.1.19, 4.2.1.16), encoded by MAHDIM_04865 and MAHDIM_04870.
- L-Serine ⇌ H2O + Dehydroalanine in the cytosol. L-Serine hydro-lyase (deaminating) (EC 4.3.1.17, 4.2.1.13), encoded by MAHDIM_04865 and MAHDIM_04870.
- H2O + Dehydroalanine → Pyruvate + NH3 in the cytosol. 2-Aminoacrylate aminohydrolase (EC 4.3.1.17, 4.2.1.13), encoded by MAHDIM_04865 and MAHDIM_04870.
- H2O + Glycine + 5-10-Methylenetetrahydrofolate ⇌ L-Serine + Tetrahydrofolate in the cytosol. 5,10-Methylenetetrahydrofolate:glycine hydroxymethyltransferase (EC 2.1.2.1), encoded by MAHDIM_03505.
- L-Serine + H4MPT → H2O + Glycine + 5,10-Methylenetetrahydromethanopterin in the cytosol. 5,10-methylenetetrahydromethanopterin:glycine hydroxymethyltransferase (EC 2.1.2.1), encoded by MAHDIM_03505. Closed in the default model.

Subsystem: glycine betaine degradation III